AGORA2 Bacillus cereus HuA2 1: Vitamin A metabolism
Organism: Bacillus cereus HuA2 1
4 reactions and 12 genes.

1. Retinol Dehydrogenase (All-Trans) (RDH1), EC 1.1.1.1, 1.1.1.105
   Nicotinamide adenine dinucleotide + All-trans-Retinol <-> proton + Nicotinamide adenine dinucleotide - reduced + All-trans-Retinal  (cytosol)
   Genes: WP_002137594.1 or WP_002137745.1 or IG3_RS10785 or IG3_RS30550 or WP_002136067.1 or WP_002136603.1 or IG3_RS08625 or WP_002134767.1 or IG3_RS19645

2. Retinol Isomerase (11-Cis) (RETI1), EC 5.2.1.7
   All-trans-Retinol <-> 11-cis-retinol  (cytosol)
   Genes: WP_002139168.1

3. Long-Chain-Alcohol O-Fatty-Acyltransferase (HMR_6671), EC 2.3.1.75, 2.3.1.76, 2.3.1.135
   Palmitoyl-CoA (n-C16:0CoA) + 11-cis-retinol <-> 11-Cis-Retinyl-Palmitate + Coenzyme A  (cytosol)
   Genes: WP_002016367.1 or IG3_RS23205

4. Acyl-CoA:retinol O-acyltransferase (RTNLAT)
   Acyl coenzyme A + All-trans-Retinol <-> Retinyl Ester + Coenzyme A + proton  (cytosol)
   Genes: IG3_RS23205 or WP_002016367.1

Genes: WP_002016367.1, IG3_RS23205, WP_002137594.1, WP_002137745.1, IG3_RS10785, IG3_RS30550, WP_002136067.1, WP_002136603.1, IG3_RS08625, WP_002134767.1, IG3_RS19645, WP_002139168.1